NAD metabolism in Streptococcus agalactiae CCUG 44186
Subsystem of AGORA2 Streptococcus agalactiae CCUG 44186, a genome-scale metabolic model of Streptococcus agalactiae CCUG 44186, version 2.01. It holds 14 reactions and 17 genes.

- ATP + NAD+ => ADP + H+ + NADP+ in the cytosol. NAD Kinase (EC 2.7.1.23), encoded by SAG0074_RS117090.
- dTTP + NAD+ => dTDP + H+ + NADP+ in the cytosol. NAD kinase (dTTP) (EC 2.7.1.23), encoded by SAG0074_RS117090.
- ATP + H+ + NMN => NAD+ + Diphosphate in the cytosol. nicotinamide-nucleotide adenylyltransferase (EC 2.7.7.1, 2.7.7.18), encoded by SAG0074_RS119220.
- ADP + H+ + NMN => ATP + N-Ribosylnicotinamide in the cytosol. NMN phosphatase (EC 3.1.3.2), encoded by SAG0074_RS117490.
- phosphate + N-Ribosylnicotinamide <=> H+ + Nicotinamide + alpha-D-Ribose 1-phosphate in the cytosol. Purine-Nucleoside Phosphorylase (EC 2.4.2.-, 2.4.2.1), encoded by (SAG0074_RS111340 or SAG0074_RS111350) or SAG0074_RS111340 or (WP_000022110.1 or WP_000173383.1).
- H2O + Nicotinamide => Nicotinate + Ammonium in the cytosol. nicotinamidase (EC 3.5.1.19), encoded by SAG0074_RS119160.
- H+ + Nicotinate + 5-Phospho-alpha-D-ribose 1-diphosphate => Nicotinate D-ribonucleotide + Diphosphate in the cytosol. NAPRTase (EC 2.4.2.11), encoded by WP_000276178.1 or SAG0074_RS112490.
- ATP + H+ + Nicotinate D-ribonucleotide => Deamino-NAD+ + Diphosphate in the cytosol. Nicotinate-Nucleotide Adenylyltransferase (EC 2.7.7.1, 2.7.7.18), encoded by 1105266.3.473_4.peg.
- ATP + Deamino-NAD+ + Ammonium => AMP + H+ + NAD+ + Diphosphate in the cytosol. NAD synthase (nh3) (EC 6.3.1.5, 6.3.5.1), encoded by 1105266.3.1869.peg.
- ATP + Deamino-NAD+ + L-glutamine + H2O => AMP + L-glutamate + H+ + NAD+ + Diphosphate in the cytosol. NAD Synthase (Glutamine-Hydrolysing) (EC 6.3.5.1), encoded by WP_017646058.1.
- 5,6-Dimethylbenzimidazole + Nicotinate D-ribonucleotide => N1-(5-Phospho-alpha-D-ribosyl)-5,6-dimethylbenzimidazole + H+ + Nicotinate in the cytosol. Nicotinate-nucleotide dimethylbenzimidazole phosphoribosyltransferase (EC 2.4.2.21), no gene assigned.
- H+ + Nicotinate + alpha-D-Ribose 1-phosphate <=> Nicotinate D-ribonucleoside + phosphate in the cytosol. nucleotide phosphatase (EC 2.4.2.1), encoded by (SAG0074_RS111340 or SAG0074_RS111350) or (WP_000173383.1 or WP_000022110.1).
- H2O + Nicotinate D-ribonucleotide => Nicotinate D-ribonucleoside + phosphate in the cytosol. Nicotinate D-Ribonucleotide Phosphohydrolase (EC 3.1.3.-, 3.1.3.5), encoded by SAG0074_RS114475.
- Hydrogen peroxide + H+ + NADH => 2 H2O + NAD+ in the cytosol. NADH peroxidase, encoded by (WP_000137255.1 or SAG0074_RS117675 or SAG0074_RS112400) or (SAG0074_RS117675 or WP_000137255.1 or SAG0074_RS112400).

Genes: SAG0074_RS117090, 1105266.3.1869.peg, WP_017646058.1, WP_000276178.1, SAG0074_RS112490, SAG0074_RS119220, SAG0074_RS117490, SAG0074_RS119160, 1105266.3.473_4.peg, SAG0074_RS111340, SAG0074_RS111350, WP_000173383.1, WP_000022110.1, WP_000137255.1, SAG0074_RS117675, SAG0074_RS112400, SAG0074_RS114475